A KEGG organism pathway
Organism: Streptomyces sp. HP-A2021 (Prokaryotes > Bacteria > Actinomycetota > Streptomyces)
Derived from the reference map by orthology, which does not show that the pathway is active here.
Only part of this genome's gene assignments is listed here.

[Reactions]
Selenate => Adenylyl selenate. ATP + Selenate <=> Diphosphate + Adenylyl selenate (R04929, EC 2.7.7.4). Catalysed by sulfate adenylyltransferase subunit 2: cysD (MQE23_10570).

This pathway is Selenocompound metabolism - Streptomyces sp. HP-A2021.
KEGG pathway sthp00450
Class: Metabolism > Metabolism of other amino acids
